# Cardiolipin Biosynthesis CL(16:0/i-19:0/a-25:0/a-25:0) (PW210788)

Organism: Homo sapiens
Category: Metabolic

## Summary
Cardiolipin (CL) is an important component of the inner mitochondrial membrane where it constitutes about 20% of the total lipid composition. It is essential for the optimal function of numerous enzymes that are involved in mitochondrial energy metabolism (Wikipedia). Cardiolipin biosynthesis occurs mainly in the mitochondria, but there also exists an alternative synthesis route for CDP-diacylglycerol that takes place in the endoplasmic reticulum. This second route may supplement this pathway. All membrane-localized enzymes are coloured dark green in the image. First, dihydroxyacetone phosphate (or glycerone phosphate) from glycolysis is used by the cytosolic enzyme glycerol-3-phosphate dehydrogenase [NAD(+)] to synthesize sn-glycerol 3-phosphate. Second, the mitochondrial outer membrane enzyme glycerol-3-phosphate acyltransferase esterifies an acyl-group to the sn-1 position of sn-glycerol 3-phosphate to form 1-acyl-sn-glycerol 3-phosphate (lysophosphatidic acid or LPA). Third, the enzyme 1-acyl-sn-glycerol-3-phosphate acyltransferase converts LPA into phosphatidic acid (PA or 1,2-diacyl-sn-glycerol 3-phosphate) by esterifying an acyl-group to the sn-2 position of the glycerol backbone. PA is then transferred to the inner mitochondrial membrane to continue cardiolipin synthesis. Fourth, magnesium-dependent phosphatidate cytidylyltransferase catalyzes the conversion of PA into CDP-diacylglycerol. Fifth, CDP-diacylglycerol--glycerol-3-phosphate 3-phosphatidyltransferase synthesizes phosphatidylglycerophosphate (PGP). Sixth, phosphatidylglycerophosphatase and protein-tyrosine phosphatase dephosphorylates PGP to form phosphatidylglycerol (PG). Last, cardiolipin synthase catalyzes the synthesis of cardiolipin by transferring a phosphatidyl group from a second CDP-diacylglycerol to PG. It requires a divalent metal cation cofactor.

## Reactions among these elements
1. Dihydroxyacetone phosphate + NADH => Glycerol 3-phosphate + NAD; catalyst: Glycerol-3-phosphate dehydrogenase [NAD(+)], cytoplasmic (GPD1)

## Proteins
Glycerol-3-phosphate dehydrogenase [NAD(+)], cytoplasmic (GPD1, P21695); 1-Acyl-sn-glycerol-3-phosphate acyltransferase epsilon (AGPAT5, Q9NUQ2); Phosphatidate cytidylyltransferase 2 (CDS2, O95674); CDP-diacylglycerol--glycerol-3-phosphate 3-phosphatidyltransferase, mitochondrial (PGS1, Q32NB8); Phosphatidylglycerophosphatase and protein-tyrosine phosphatase 1 (PTPMT1, Q8WUK0); Cardiolipin synthase (CRLS1, Q9UJA2); Glycerol-3-phosphate acyltransferase

## Genes in the diagram
GPAM

## Metabolites
CDP-DG(16:0/i-19:0); CDP-DG(a-25:0/a-25:0); Coenzyme A; Cytidine monophosphate; Cytidine triphosphate; Dihydroxyacetone phosphate; Glycerol 3-phosphate; Hydrogen Ion; Isononadecanoyl-CoA; LysoPA(16:0/0:0); NAD; NADH; PA(16:0/i-19:0); PG(16:0/16:0); PGP(16:0/i-19:0); Phosphate; Pyrophosphate; Water

## References
PMID 16678169, PMID 21173190, PMID 22409430, PMID 18238778, PMID 16460752